AGORA2 Blautia nov ERR1203955: Arginine and proline metabolism
Organism: Blautia nov ERR1203955
14 reactions and 19 genes.

reaction | equation | compartment | EC | gene rule | PMID
5APTLPO: 5-Aminopentanoate:lipoate oxidoreductase (cyclizing) | 5-Aminopentanoate + Lipoate ⇌ dihydrolipoate + H+ + D-proline | cytosol | 1.4.1.12, 1.21.4.1 | ERR1203955.contigs.RAST.CDS.1340 | -
5DOAN: 5-deoxyadenosine nuclosidase | 5-Deoxyadenosine + H2O → 5-deoxyribose + Adenine | cytosol | - | - | -
ACOTA: acetylornithine transaminase | N(2)-acetyl-L-ornithine + 2-Oxoglutarate ⇌ 2-acetamido-5-oxopentanoate + L-glutamate | cytosol | 2.6.1.11 | ERR1203955.contigs.RAST.CDS.1787 or ERR1203955.contigs.RAST.CDS.1384 | -
GLU5K: glutamate 5-kinase | ATP + L-glutamate → ADP + L-Glutamate 5-phosphate | cytosol | 2.7.2.11 | ERR1203955.contigs.RAST.CDS.3029 | -
G5SDr: Glutamate-5-semialdehyde dehydrogenase, reversible | L-Glutamate 5-phosphate + H+ + NADPH ⇌ L-Glutamate 5-semialdehyde + NADP+ + phosphate | cytosol | 1.2.1.41 | ERR1203955.contigs.RAST.CDS.3026 | -
ORNTAC: ornithine transacetylase | N(2)-acetyl-L-ornithine + L-glutamate ⇌ N-acetyl-L-glutamate(2-) + Ornithine | cytosol | 2.3.1.35 | ERR1203955.contigs.RAST.CDS.1382 | -
ACGK: acetylglutamate kinase | N-acetyl-L-glutamate(2-) + ATP → N-acetyl-L-gamma-glutamyl phosphate(3-) + ADP | cytosol | 2.7.2.8 | ERR1203955.contigs.RAST.CDS.1383 | -
ARGDC: arginine decarboxylase | L-arginine + H+ → agmatinium(2+) + CO2 | cytosol | 4.1.1.19 | ERR1203955.contigs.RAST.CDS.989 or ERR1203955.contigs.RAST.CDS.381 | -
AGMT: agmatinase | agmatinium(2+) + H2O → Putrescine + Urea | cytosol | 3.5.3.11 | ERR1203955.contigs.RAST.CDS.383 | -
CBMKr: Carbamate kinase | ATP + CO2 + Ammonium ⇌ ADP + Carbamoyl phosphate + 2 H+ | cytosol | 2.7.2.2 | ERR1203955.contigs.RAST.CDS.1942 or ERR1203955.contigs.RAST.CDS.3217 | -
EHGLAT: L-Erythro-4-Hydroxyglutamate:2-Oxoglutarate Aminotransferase | 2-Oxoglutarate + erythro-4-hydroxy-L-glutamate(1-) → 4-hydroxy-2-oxoglutarate(2-) + L-glutamate | cytosol | 2.6.1.1 | ERR1203955.contigs.RAST.CDS.1075 or ERR1203955.contigs.RAST.CDS.1645 or ERR1203955.contigs.RAST.CDS.2165 or ERR1203955.contigs.RAST.CDS.2594 | -
MTAN: methylthioadenosine nucleosidase | 5-Methylthioadenosine + H2O → 5-Methylthio-D-ribose + Adenine | cytosol | 3.2.2.16 | (ERR1203955.contigs.RAST.CDS.1236 or ERR1203955.contigs.RAST.CDS.2492) and (ERR1203955.contigs.RAST.CDS.2492 or ERR1203955.contigs.RAST.CDS.1236) | -
P5CRyr: L-ProlineNADP+ 5-oxidoreductase | NADP+ + L-proline ⇌ 1-Pyrroline-5-carboxylate + 2 H+ + NADPH | cytosol | 1.5.1.2 | ERR1203955.contigs.RAST.CDS.1337 | -
PRO1x: L-ProlineNAD+ 5-Oxidoreductase | NAD+ + L-proline → 1-Pyrroline-5-carboxylate + 2 H+ + NADH | cytosol | 1.5.1.2, 1.5.99.8 | ERR1203955.contigs.RAST.CDS.1337 | -